Reactions with no subsystem in Gardnerella vaginalis JCP8481B
Subsystem of 1261070.4 (emmamglass/bacterialvaginosis_interactions), a genome-scale metabolic model of Gardnerella vaginalis JCP8481B. It holds 88 reactions and 33 genes.
The model names genes by KEGG entries, such as gva:HMPREF0424_1343. These are probably homologs, not this organism's own genes.

- Base Q + tRNA guanine ⇌ tRNA queuine + Guanine in the cytosol. tRNA-guanine:queuine tRNA-ribosyltransferase (EC 2.4.2.29), encoded by gva:HMPREF0424_1343.
- 2 GTP ⇌ cdiGMP + 2 PPi + 2 H+ in the cytosol. Pled (EC 2.7.7.65), encoded by gba:J421_2715 or bmx:BMS_2753 or pcay:FRD00_28285 or mbu:Mbur_1899.
- Adenylylselenate + ATP ⇌ 3'-Phosphoadenylylselenate + ADP + H+ in the cytosol. ATP:adenylylsulfate 3'-phosphotransferase (EC 2.7.1.25), encoded by abq:ABAZ39_06030 or rpe:RPE_1761 or pmob:HG718_01310 or azt:TSH58p_03810 or gak:X907_0578.
- N-Acetylmuramoyl-Ala + H2O ⇌ N-Acetyl-D-muramoate + L-Alanine in the cytosol. N-Acetylmuramoyl-Ala amidohydrolase (EC 3.5.1.28), encoded by lagl:BEN83_03485 or cth:Cthe_0605 or aur:HMPREF9243_1865.
- L-ala-L-leu + H2O ⇌ L-Alanine + L-Leucine in the cytosol. aminopeptidase (ala-leu), no gene assigned.
- 0.05 L-Histidine + 0.5 L-Alanine + 0.25 L-Arginine + 0.5 L-Asparagine + 0.5 L-Aspartate + 0.05 L-Cysteine + 0.25 L-Glutamine + 0.5 L-Glutamate + 0.5 Glycine + 0.5 L-Isoleucine + 0.5 L-Leucine + 0.5 L-Lysine + 0.25 L-Methionine + 0.5 L-Phenylalanine + 0.25 L-Proline + 0.5 L-Serine + 0.5 L-Threonine + 0.05 L-Tryptophan + 0.25 L-Tyrosine + 0.5 L-Valine + H2O + 20 ATP → Protein biosynthesis + 20 ADP + 20 Phosphate in the cytosol. Protein biosynthesis, no gene assigned.
- 0.4 Protein biosynthesis + 0.15 RNA transcription + 0.05 DNA replication + 0.05 Lipid + 0.2 Cell Wall polymer + 0.2 Cofactor Pool + 20 H2O + 20 ATP → Biomass + 20 ADP + 20 Phosphate in the cytosol. Biomass Reaction, no gene assigned.
- L-ala-L-his + H2O ⇌ L-Alanine + L-Histidine in the cytosol. aminopeptidase (ala-his), no gene assigned.
- L-met-L-ala + H2O ⇌ L-Alanine + L-Methionine in the cytosol. aminopeptidase (met-ala), no gene assigned.
- L-ala-L-gln + H2O ⇌ L-Alanine + L-Glutamine in the cytosol. aminopeptidase (ala-gln), no gene assigned.
- L-Glutamine + Chorismate → Pyruvate + L-Glutamate + H+ + ABEE in the cytosol. para-aminobenzoate synthetase component II, no gene assigned.
- 2-Hydroxyethyl-ThPP + Pyruvate ⇌ (2S)-2-hydroxy-2-methyl-3-oxobutanoate + TPP in the cytosol. (S)-2-Acetolactate pyruvate-lyase (carboxylating) (EC 2.2.1.6), encoded by gva:HMPREF0424_1043.
- 2-Oxobutyrate + 2-Hydroxyethyl-ThPP ⇌ 2-Aceto-2-hydroxybutanoate + TPP in the cytosol. (S)-2-Aceto-2-hydroxybutanoate pyruvate-lyase (carboxylating) (EC 2.2.1.6), encoded by gva:HMPREF0424_1043.
- Pyruvate + 2-Hydroxyethyl-ThPP ⇌ TPP + ALCTT in the cytosol. 2-Acetolactate pyruvate-lyase (carboxylating) (EC 2.2.1.6), encoded by gva:HMPREF0424_1043.
- H2O + 1.5 O2 + Phosphate + Pyruvate + H+ ⇌ CO2 + 2 H2O2 + Acetylphosphate in the cytosol. Pyruvate Oxidase (2), no gene assigned.
- H2O + ATP + NADPH + Acetyl-CoA + 2 L-Glutamate → NADP + ADP + Phosphate + CoA + 2-Oxoglutarate + Acetate + 2,5-Diaminopentanoate in the cytosol. Lumped Ornithine Synthesis (EC 1.2.1.38, 2.3.1.11, 2.6.1.11), no gene assigned.
- H2S2O3 + O-Acetyl-L-serine + trdrd ⇌ L-Cysteine + Acetate + H+ + Sulfite + trdox in the cytosol. O3-Acetyl-L-serine acetate-lyase (adding hydrogen sulfide) (EC 2.5.1.47, 2.5.1.49), encoded by gvg:HMPREF0421_21031 or pfla:Pflav_073950 or gva:HMPREF0424_0640.
- 3 H2O + NADP + H2S ⇌ NADPH + 5 H+ + Sulfite in the cytosol. Hydrogen Sulfide Nadp Oxidoreductase, no gene assigned.
- 2,5-Diaminopentanoate + Carbamoylphosphate → Phosphate + H+ + Citrulline in the cytosol. ornithine carbamoyltransferase (EC 2.1.3.3), no gene assigned.
- 0.005 BIOT + 0.005 PAN + 0.005 Pyridoxol + 0.005 Folate + 0.005 Nicotinamide + 0.005 ABEE + 0.005 Riboflavin + 0.005 Thiamin + 0.005 Co2+ + 0.005 Mn2+ + 0.005 Mg + 0.005 Na+ + 0.005 Ca2+ + 0.005 Fe2+ + 0.005 K+ + 0.005 Cl- + 0.005 Acetyl-CoA + 0.0005 CoA + 0.0005 FAD + 0.005 NAD + 0.005 NADH + 0.005 NADP + 0.005 NADPH + 0.005 ATP + 0.005 ADP + 0.5 Phosphate + 0.005 PPi + 0.005 GTP + 0.005 GDP → Cofactor Pool in the cytosol. Cofactor Pool, no gene assigned.
- 14 Farnesylfarnesylgeraniol + 37 1-4-Dihydroxy-2-naphthoate ⇌ 47 2dmmq7 + 27 CO2 + 14 PPi + 135 H+ in the cytosol. R05617_c, encoded by gva:HMPREF0424_0615.
- dTDPglucose ⇌ dTDP-galactose in the cytosol. dTDPglucose 4-epimerase (EC 5.1.3.2), encoded by gva:HMPREF0424_1119.
- ATP + D-Fructose ⇌ ADP + H+ + D-fructose-6-phosphate in the cytosol. Fructokinase (EC 2.7.1.1, 2.7.1.4), encoded by gva:HMPREF0424_0462.
- tRNA with a 3' cytidine + CTP ⇌ tRNA with a 3' CC + PPi + H+ in the cytosol. CTP:tRNA cytidylyltransferase (EC 2.7.7.72), encoded by chu:CHU_2535.
- tRNA with a 3' CC + ATP ⇌ tRNA with a 3' CCA end + PPi + H+ in the cytosol. ATP:tRNA adenylyltransferase (EC 2.7.7.72), encoded by chu:CHU_2535.
- UDP-L-arabinofuranose ⇌ UDP-L-arabinose in the cytosol. Os03g0599800 protein (EC 5.4.99.30), encoded by lacy:A4V08_23345.
- Starch ⇌ Dextrin in the cytosol. Alpha-Amylase, Amy3, Putative / 1,4-Alpha-D-Glucan Glucanohydrolase, Putative (EC 3.2.1.1), encoded by gva:HMPREF0424_1294 or gva:HMPREF0424_0609.
- Holo-[carboxylase] + ATP + H2CO3 ⇌ Carboxybiotin-carboxyl-carrier protein + ADP + Phosphate + H+ in the cytosol. biotin carboxylase (EC 6.3.4.14), encoded by gva:HMPREF0424_1199.
- Monocarboxylic acid amide + H2O ⇌ Carboxylic acid + NH3 in the cytosol. Monocarboxylic acid amide amidohydrolase (EC 3.5.1.4), encoded by lagg:B0E33_10030.
- ATP + N-Acetyl-beta-D-glucosamine ⇌ 2-acetamido-2-deoxy-1-O-phosphonato-alpha-D-glucopyranose + ADP + H+ in the cytosol. ATP:N-acetyl-D-glucosamine 1-phosphotransferase (EC 2.7.1.162), encoded by mro:MROS_1678.
- H2O + ATP + Selenomethionine ⇌ Se-Adenosylselenomethionine + Phosphate + PPi + H+ in the cytosol. Atp:L-Selenomethione S-Adenosyltransferase (EC 2.5.1.6), encoded by gva:HMPREF0424_0913.
- 1,2-Diacyl-sn-glycerol ditetradecanoyl + ATP ⇌ 1,2-ditetradecanoyl-sn-glycerol 3-phosphate + ADP in the cytosol. diacylglycerol kinase (n-C14:0) (EC 2.7.1.107), no gene assigned.
- CDP-1,2-ditetradecanoylglycerol + H2O ⇌ CMP + H+ + 1,2-ditetradecanoyl-sn-glycerol 3-phosphate in the cytosol. CDP-Diacylglycerol pyrophostatase (n-C14:0) (EC 3.6.1.26), no gene assigned.
- H+ + Myristoyl-CoA + 1-tetradecanoyl-sn-glycerol 3-phosphate ⇌ CoA + 1,2-ditetradecanoyl-sn-glycerol 3-phosphate in the cytosol. myristoyl-1-acylglycerol-3-phosphate O-acyltransferase (EC 2.3.1.51), no gene assigned.
- Isopentenyldiphosphate + Farnesylfarnesylgeraniol → Solanesyl diphosphate + PPi + H+ in the cytosol. (E)-Octaprenyl-Diphosphate:Isopentenyl-Diphosphate Octaprenyltranstransferase (EC 2.5.1.-, 2.5.1.84, 2.5.1.85), no gene assigned.
- Isopentenyldiphosphate + Solanesyl diphosphate → PPi + H+ + (2E,6E,10E,14E,18E,22E,26E,30E,34E)-3,7,11,15,19,23,27,31,35,39-decamethyltetraconta-2,6,10,14,18,22,26,30,34,38-decaen-1-yl diphosphate in the cytosol. OPPSYN-RXN (EC 2.5.1.-), no gene assigned.
- (2E,6E,10E,14E,18E,22E,26E,30E,34E)-3,7,11,15,19,23,27,31,35,39-decamethyltetraconta-2,6,10,14,18,22,26,30,34,38-decaen-1-yl diphosphate + Isopentenyldiphosphate → PPi + H+ + Bactoprenyl diphosphate in the cytosol. undecaprenyl-diphosphate synthase, no gene assigned.
- (E,E,E,E,E,E,E,Z,Z) Decaprenyl diphosphate + Isopentenyldiphosphate ⇌ PPi + H+ + Bactoprenyl diphosphate in the cytosol. undecaprenyl-diphosphate synthase, no gene assigned.
- 3 O2 + 6 H+ + ProtoporphyrinogenIX ⇌ 6 H2O + Protoporphyrin in the cytosol. Protoporphyrinogen oxidase (EC 1.3.3.4), no gene assigned.
- ProtoporphyrinogenIX ⇌ 6 H+ + Protoporphyrin in the cytosol. protoporphyrinogen oxidase anaerobic, no gene assigned.
- O2 + L-Aspartate + Glycerone-phosphate → Quinolinate + 2 H2O + Phosphate + H2O2 + H+ in the cytosol. QUINOLINATE-SYNTHE-MULTI-RXN, no gene assigned.
- H+ + 5 PRPP + 3 Quinolinate → 6 PPi + 13 CO + 3 Nicotinate ribonucleotide in the cytosol. Nicotinate Nucleotide Pyrophosphate Phosphoribosyltransferase Carboxylating, no gene assigned.
- 7 Isopentenyldiphosphate + Farnesyldiphosphate ⇌ (E,E,E,E,E,E,E,Z,Z) Decaprenyl diphosphate + 7 PPi + 7 H+ in the cytosol. Decaprenyl diphosphate synthase, no gene assigned.
- Undecaprenyl-diphospho-N-acetylmuramoyl-(N-acetylglucosamine)-L-alanyl-gamma-D-glutamyl-L-lysyl-D-alanyl-D-alanine + Undecaprenyl-diphospho-N-acetylmuramoyl--N-acetylglucosamine-L-ala-D-glu-meso-2-6-diaminopimeloyl-D-ala-D-ala + 4 ATP + H2O → generic peptidoglycan (mass) + Bactoprenyl diphosphate + 0.5 D-Alanine + 4 ADP + 4 Phosphate in the cytosol. Peptidoglycan synthesis, no gene assigned.
- UDP-N-acetylmuramoyl-L-alanyl-D-gamma-glutamyl-meso-2,6-diaminopimelate-D-alanine + H2O ⇌ D-Alanine + UDP-N-acetylmuramoyl-L-alanyl-D-gamma-glutamyl-meso-2-6-diaminopimelate in the cytosol. UDP-N-acetylmuramoyl-L-alanyl-D-gamma-glutamyl-meso-2,6-diaminopimelate-D-alanine L,D-carboxypeptidase, no gene assigned.
- 0.05 Teichoic acid + 1.5 generic peptidoglycan (mass) → Cell Wall polymer in the cytosol. Gram positive cell wall biosynthesis, no gene assigned.
- CDPglycerol + N-Acetyl-beta-D-mannosaminyl-1,4-N-acetyl-D- glucosaminyldiphosphoundecaprenol → Teichoic acid + CMP in the cytosol. Teichoic acid biosynthesis, no gene assigned.
- tetracosanoate + ATP + CoA → Lignoceroyl-CoA + PPi + AMP + H+ in the cytosol. fatty-acid--CoA ligase (n-C24:0), peroxisomal, no gene assigned.
- Lignoceroyl-CoA + 3 H2O + 3 NAD + 3 O2 + 3 CoA ⇌ strcoa + 3 NADH + 3 Acetyl-CoA + 3 H2O2 + 3 H+ in the cytosol. fatty acid oxidation (tetradecansoyl-CoA), peroxisomal, no gene assigned.
- Acetyl-CoA + Glycine + H2 → CoA + L-Threonine in the cytosol. Threonine dehydrogenase, no gene assigned.
- 6 H2O + 6 NAD + 5 O2 + 6 CoA + Tetradecenoyl-CoA ⇌ 6 NADH + 7 Acetyl-CoA + 5 H2O2 + 7 H+ in the cytosol. Fatty acid oxidation (double bond on odd num. carbon), peroxisomal, no gene assigned.
- 1-octadecanoyl-sn-glycerol 3-phosphate + H+ + strcoa ⇌ 1,2-dioctadecanoyl-sn-glycerol 3-phosphate + CoA in the cytosol. stearoyl-1-acylglycerol-3-phosphate O-acyltransferase (EC 2.3.1.51), no gene assigned.
- cardiolipin tetraoctadecanoyl + H2O ⇌ 1,2-dioctadecanoyl-sn-glycerol 3-phosphate + Phosphatidylglycerol dioctadecanoyl in the cytosol. cardiolipin hydrolase (periplasm, n-C18:0), no gene assigned.
- 0.005 Phosphatidylglycerophosphate ditetradecanoyl + 0.005 Phosphatidylglycerophosphate dihexadecanoyl + 0.005 Phosphatidylglycerol dioctadecanoyl + 0.005 Diglucosyl-1,2 dipalmitoylglycerol + 0.005 Diglucosyl-1,2 dimyristoylglycerol + 0.005 Monoglucosyl-1,2 dipalmitoylglycerol + 0.005 Monoglucosyl-1,2 dimyristoylglycerol → Lipid in the cytosol. Lipid composition, no gene assigned.
- 2 Phosphatidylglycerol dioctadecanoyl ⇌ cardiolipin tetraoctadecanoyl + Glycerol in the cytosol. cardiolipin synthase (periplasmic, n-C18:0), no gene assigned.
- CTP + Sedoheptulose7-phosphate ⇌ H+ + CDP + Sedoheptulose 1,7-bisphosphate in the cytosol. CTP:Sedoheptulose 7-phosphate 1-phosphotransferase (EC 2.7.1.11), no gene assigned.
- UTP + Sedoheptulose7-phosphate ⇌ UDP + H+ + Sedoheptulose 1,7-bisphosphate in the cytosol. UTP:Sedoheptulose 7-phosphate 1-phosphotransferase (EC 2.7.1.11), no gene assigned.
- 12 Reduced-ferredoxins + 40 H2O + 40 ATP + N2 ⇌ 12 Oxidized-ferredoxins + 40 ADP + 40 Phosphate + 2 NH3 + 26 H+ + 3 H2 in the cytosol. rxn41598_c (EC 1.18.6.2), no gene assigned.
- 1,2-Diacyl-sn-glycerol dihexadecanoyl + ATP ⇌ ADP + 1,2-dihexadecanoyl-sn-glycerol 3-phosphate in the cytosol. diacylglycerol kinase (n-C16:0) (EC 2.7.1.107), no gene assigned.
- 1-hexadecanoyl-sn-glycerol 3-phosphate + Palmitoyl-CoA ⇌ 1,2-dihexadecanoyl-sn-glycerol 3-phosphate + CoA in the cytosol. palmitoyl-1-acylglycerol-3-phosphate O-acyltransferase (EC 2.3.1.51), no gene assigned.
- CDP-1,2-dihexadecanoylglycerol + H2O ⇌ CMP + H+ + 1,2-dihexadecanoyl-sn-glycerol 3-phosphate in the cytosol. CDP-Diacylglycerol pyrophostatase (n-C16:0) (EC 3.6.1.26), no gene assigned.
- H+ + Glycerol-3-phosphate + Palmitoyl-CoA ⇌ CoA + 1-hexadecanoyl-sn-glycerol 3-phosphate in the cytosol. Glycerol-3-Phosphate: Acyl-Coa Acyltransferase (16:0) (EC 2.3.1.15), no gene assigned.
- 3 H2O + Selenide + 6 Oxidizedferredoxin ⇌ 7 H+ + Selenite + 6 Reducedferredoxin in the cytosol. Hydrogen-sulfide:ferredoxin oxidoreductase (EC 1.8.7.1), no gene assigned.
- 3 H2O + 3 NADPH + Selenide ⇌ 3 NADP + 10 H+ + Selenite in the cytosol. Hydrogen selenide:NADP+ oxidoreductase (EC 1.8.1.2), no gene assigned.
- 2 K+ [extracellular] + 3 Na+ [extracellular] + H2O [extracellular] + ATP [cytosol] ⇌ 2 K+ [cytosol] + 3 Na+ [cytosol] + ADP [cytosol] + Phosphate [cytosol] + H+ [cytosol]. Sodium Pump (EC 3.6.3.9, 7.2.2.l), no gene assigned.
- Glycerol-3-phosphate + CDP-1,2-ditetradecanoylglycerol ⇌ CMP + Phosphatidylglycerophosphate ditetradecanoyl in the cytosol. Phosphatidylglycerol synthase (n-C14:0) (EC 2.7.8.5), no gene assigned.
- Celloheptaose + Phosphate ⇌ Glucose-1-phosphate + Maltohexaose in the cytosol. rxn41610_c, no gene assigned.
- Maltohexaose + Phosphate ⇌ Maltopentaose + Glucose-1-phosphate in the cytosol. Maltodextrin phosphorylase (maltohexaose), no gene assigned.
- Phosphate + Maltopentaose ⇌ Glucose-1-phosphate + Maltotetraose in the cytosol. Maltodextrin phosphorylase (maltopentaose), no gene assigned.
- Myristoyl-CoA + Glycerol-3-phosphate ⇌ 1-tetradecanoyl-sn-glycerol 3-phosphate + CoA in the cytosol. myristoyl-glycerol-3-phosphate O-acyltransferase (EC 2.3.1.15), no gene assigned.
- dATP + 0.5 dCTP + TTP + 0.5 dGTP + 4 ATP + H2O → DNA replication + 4 ADP + 4 Phosphate + PPi in the cytosol. DNA replication, no gene assigned.
- NADPH + O2 + 2 H+ + Myristoyl-CoA ⇌ Tetradecenoyl-CoA + 2 H2O + NADP in the cytosol. Myristicoyl-CoA desaturase (n-C14:0CoA -> n-C14:1CoA), no gene assigned.
- ADP + GTP + H+ ⇌ H2O + Phosphate + AppppA in the cytosol. 5',5'''-P-1,P-4-tetraphosphate phosphorylase, no gene assigned.
- UDP-glucose + 1,2-Diacyl-sn-glycerol dihexadecanoyl ⇌ UDP + Monoglucosyl-1,2 dipalmitoylglycerol in the cytosol. palmitoyl-UDP-glucosyltransferase (monoglucosyl), no gene assigned.
- UDP-glucose + Monoglucosyl-1,2 dipalmitoylglycerol ⇌ UDP + Diglucosyl-1,2 dipalmitoylglycerol in the cytosol. palmitoyl-UDP-glucosyltransferase (diglucosyl), no gene assigned.
- CDP-1,2-dihexadecanoylglycerol + Glycerol-3-phosphate ⇌ CMP + Phosphatidylglycerophosphate dihexadecanoyl in the cytosol. Phosphatidylglycerol synthase (n-C16:0) (EC 2.7.8.5), no gene assigned.
- H2O + Fructoselysine 6-phosphate ⇌ L-Lysine + 6-O-phosphonato-alpha-D-glucopyranose in the cytosol. R08125 (EC 3.5.-.-), no gene assigned.
- 6-O-phosphonato-alpha-D-glucopyranose + NADP ⇌ NADPH + H+ + 6-phospho-D-glucono-1-5-lactone in the cytosol. Glucose 6-Phosphate Dehydrogenase (G6P-A) (EC 1.1.1.49), encoded by gva:HMPREF0424_0185.
- ATP + UDP-MurNAc + L-alanine-D-glutamate-meso-2,6-diaminoheptanedioate-D-alanine ⇌ ADP + Phosphate + H+ + UDP-N-acetylmuramoyl-L-alanyl-D-gamma-glutamyl-meso-2,6-diaminopimelate-D-alanine in the cytosol. UDP-N-acetylmuramate:L-alanyl-gamma-D-glutamyl-meso-diaminopimelate-D-alanine ligase, no gene assigned.
- H2O + ATP + 2 NAD + H2S + Dethiobiotin → 2 NADH + PPi + AMP + 3 H+ + BIOT in the cytosol. Biotin synthase, no gene assigned.
- UDP-glucose + 1,2-Diacyl-sn-glycerol ditetradecanoyl ⇌ UDP + Monoglucosyl-1,2 dimyristoylglycerol in the cytosol. myristoyl-UDP-glucosyltransferase (monoglucosyl), no gene assigned.
- UDP-glucose + Monoglucosyl-1,2 dimyristoylglycerol ⇌ UDP + Diglucosyl-1,2 dimyristoylglycerol in the cytosol. myristoyl-UDP-glucosyltransferase (diglucosyl), no gene assigned.
- H2O + CoA → Adenosine 3-5-bisphosphate + 2 H+ + Phosphopantetheine in the cytosol. acyl carrier protein synthase, mitochondrial, no gene assigned.
- H2O + Adenosine 3-5-bisphosphate → Phosphate + AMP in the cytosol. 3'(2'),5'-BISPHOSPHATE-NUCLEOTIDASE-RXN (EC 3.1.3.7), encoded by gva:HMPREF0424_0442 or kst:KSMBR1_2007 or dal:Dalk_2742.
- L-Prolinylglycine + H2O → Glycine + 2 H+ + L-Proline in the cytosol. aminopeptidase (pro-gly) (EC 3.4.11.2), no gene assigned.
- 0.5 CTP + 0.5 UTP + 2 ATP + 0.5 GTP + H2O → RNA transcription + 2 ADP + 2 Phosphate + PPi in the cytosol. RNA transcription, no gene assigned.
- Cyanoglycoside + H2O ⇌ Cyanohydrin + D-Glucose in the cytosol. Cyanoglycoside glucohydrolase (EC 3.2.1.21), encoded by now:GBF35_11770.
- UDP-glucose + Cyanohydrin ⇌ UDP + Cyanoglycoside in the cytosol. UDPglucose:(S)-4-hydroxymandelonitrile beta-D-glucosyltransferase (EC 2.4.1.178, 2.4.1.63, 2.4.1.85), no gene assigned.